Organism: Aggregatibacter aphrophilus NJ8700
Category: Metabolite Pathway / Metabolic
Propagated by homology from SMP0002057

Description
This pathway demonstrates the biosynthesis of tetrahydromonapterin in E.coli. However, it is still unclear about biological role of tetrahydromonapterin. GTP cyclohydrolase 1 generates formic acid and 7,8-dihydroneopterin 3'-triphosphate with cofactor GTP and water. 7,8-dihydroneopterin 3'-triphosphate is converted to dihydromonapterin-triphosphate by d-erythro-7,8-dihydroneopterin triphosphate epimerase (folX). Later, dihydromonapterin-triphosphate is hydroxylated to dihydromethysticin, and eventually form tetrahydromonapterin via dihydromonapterin reductase (folM) with cofactor NADPH.

Pathway: Tetrahydromonapterin Biosynthesis (SMP0469121)